One subsystem of Andres (Talon-Jost/SynCom), a genome-scale metabolic model of an organism or community that the file does not name: 8 reactions and 1 gene.

reaction | equation | compartment | EC | gene rule | PMID
Acetamide amidohydrolase | H2O + Acetamide → NH3 + Acetate | cytosol | 3.5.1.4 | gnl_DSMZ_unitig_0_quiver_consensus_6471247_6470228 | -
2-phenylacetamide amidohydrolase | H2O + H+ + 2-Phenylacetamide → NH3 + PACT | cytosol | 3.5.1.4 | gnl_DSMZ_unitig_0_quiver_consensus_6471247_6470228 | -
Indole-3-acetamide amidohydrolase | H2O + Indole-3-acetamide → NH3 + Indoleacetate | cytosol | 3.5.1.4 | gnl_DSMZ_unitig_0_quiver_consensus_6471247_6470228 | -
4-Guanidinobutanamide amidohydrolase | H2O + 4-Guanidinobutanamide → NH3 + 4-Guanidinobutanoate | cytosol | 3.5.1.4 | gnl_DSMZ_unitig_0_quiver_consensus_6471247_6470228 | -
AMID5 | H2O + Acrylamide → NH3 + Acrylate | cytosol | 3.5.1.4 | gnl_DSMZ_unitig_0_quiver_consensus_6471247_6470228 | -
Acylamide aminohydrolase | H2O + Benzamide → NH3 + Benzoate | cytosol | 3.5.1.4 | gnl_DSMZ_unitig_0_quiver_consensus_6471247_6470228 | -
Monocarboxylic acid amide amidohydrolase | H2O + Monocarboxylic acid amide → NH3 + Carboxylic acid | cytosol | 3.5.1.4 | gnl_DSMZ_unitig_0_quiver_consensus_6471247_6470228 | -
Nicotinamidase | H2O + Nicotinamide → NH3 + Niacin | cytosol | 3.5.1.4 | gnl_DSMZ_unitig_0_quiver_consensus_6471247_6470228 | -

Subsystem: indole-3-acetate biosynthesis III (bacteria)